Path2Models BMID000000140438: Caprolactam degradation
Organism: Paenibacillus polymyxa (strain SC2)
1 reaction and 2 genes.
The model assigns no subsystems; reactions are grouped by the KEGG pathway of their KEGG reaction, so a group may be only a fragment of its pathway. Arrows are two-way because the pipeline did not curate directions.

reaction | equation | compartment | EC | gene rule | PMID
(S)-3-hydroxyacyl-CoA:NAD+ oxidoreductase | H(+) + NADH(2-) + 3-oxoadipyl-CoA(5-) <=> 3-hydroxyadipyl-CoA + NAD(+) | intracellular | 1.1.1.157, 1.1.1.35 | PPSC2_c3072 or MetaCyc_GBY1_3165_MONOMER | -

Genes: PPSC2_c3072, MetaCyc_GBY1_3165_MONOMER